A KEGG organism pathway
Organism: Stieleria magnilauensis (Prokaryotes > Bacteria > Planctomycetota > Stieleria)
Projected from a reference pathway through KEGG orthologs, so not all of it need apply to this organism.
Only part of this genome's gene assignments is listed here.

[Reaction sequence 1]
1. IMP => Xanthosine 5'-phosphate. IMP + NAD+ + H2O <=> Xanthosine 5'-phosphate + NADH + H+ (R01130, EC 1.1.1.205). Catalysed by IMP dehydrogenase: guaB_1 (TBK1r_01080).
2. Xanthosine 5'-phosphate => GMP. ATP + Xanthosine 5'-phosphate + Ammonia <=> AMP + Diphosphate + GMP (R01230, EC 6.3.5.2). Catalysed by GMP synthase (glutamine-hydrolysing): guaA_1 (TBK1r_57230). Alternatively: ATP + Xanthosine 5'-phosphate + L-Glutamine + H2O <=> AMP + Diphosphate + GMP + L-Glutamate (R01231, EC 6.3.5.2). Catalysed by GMP synthase (glutamine-hydrolysing): guaA_1.
3. GMP <=> GDP. ATP + GMP <=> ADP + GDP (R00332, EC 2.7.4.8). Catalysed by guanylate kinase: gmk (TBK1r_31730).
4. GDP <=> GTP. ATP + GDP <=> ADP + GTP (R00330, EC 2.7.4.6). Catalysed by nucleoside-diphosphate kinase: ndk (TBK1r_15210).

[Reaction sequence 2]
1. UMP <=> UDP. ATP + UMP <=> ADP + UDP (R00158, EC 2.7.4.22). Catalysed by uridylate kinase: pyrH (TBK1r_59190).
2. UDP <=> UTP. ATP + UDP <=> ADP + UTP (R00156, EC 2.7.4.6). Catalysed by nucleoside-diphosphate kinase: ndk.
3. UTP => CTP. ATP + UTP + Ammonia <=> ADP + Orthophosphate + CTP (R00571, EC 6.3.4.2). Catalysed by CTP synthase: pyrG (TBK1r_69090). Alternatively: ATP + UTP + L-Glutamine + H2O <=> ADP + Orthophosphate + CTP + L-Glutamate (R00573, EC 6.3.4.2). Catalysed by CTP synthase: pyrG.
4. CTP <=> CDP. ATP + CDP <=> ADP + CTP (R00570, EC 2.7.4.6). Catalysed by nucleoside-diphosphate kinase: ndk.

[Reaction sequence 3]
1. IMP => N6-(1,2-Dicarboxyethyl)-AMP. GTP + IMP + L-Aspartate <=> GDP + Orthophosphate + N6-(1,2-Dicarboxyethyl)-AMP (R01135, EC 6.3.4.4). Catalysed by adenylosuccinate synthase: purA (TBK1r_04500).
2. N6-(1,2-Dicarboxyethyl)-AMP => AMP. N6-(1,2-Dicarboxyethyl)-AMP <=> Fumarate + AMP (R01083, EC 4.3.2.2). Catalysed by adenylosuccinate lyase: purB (TBK1r_69850).
3. AMP <=> ADP. ATP + AMP <=> 2 ADP (R00127, EC 2.7.4.3). Catalysed by adenylate kinase: adk_1 (TBK1r_16060), adk_2 (TBK1r_52690), adk_3 (TBK1r_65080), adk_4 (TBK1r_76980).
4. ADP <=> ATP. ATP + NDP <=> ADP + Nucleoside triphosphate (R00331, EC 2.7.4.6). Catalysed by nucleoside-diphosphate kinase: ndk.

[Reaction sequence 4]
1. ADP => dADP. dADP + Thioredoxin disulfide + H2O <=> Thioredoxin + ADP (R02017, EC 1.17.4.1). Catalysed by ribonucleoside-diphosphate reductase alpha chain: nrdJ (TBK1r_17070).
2. dADP <=> dATP. ATP + dADP <=> ADP + dATP (R01137, EC 2.7.4.6). Catalysed by nucleoside-diphosphate kinase: ndk.
3. New starting compound: GDP => dGDP. dGDP + Thioredoxin disulfide + H2O <=> GDP + Thioredoxin (R02019, EC 1.17.4.1). Catalysed by ribonucleoside-diphosphate reductase alpha chain: nrdJ.
4. dGDP <=> dGTP. ATP + dGDP <=> ADP + dGTP (R01857, EC 2.7.4.6). Catalysed by nucleoside-diphosphate kinase: ndk.
5. New starting compound: CDP => dCDP. dCDP + Thioredoxin disulfide + H2O <=> Thioredoxin + CDP (R02024, EC 1.17.4.1). Catalysed by ribonucleoside-diphosphate reductase alpha chain: nrdJ.
6. dCDP <=> dCTP. ATP + dCDP <=> ADP + dCTP (R02326, EC 2.7.4.6). Catalysed by nucleoside-diphosphate kinase: ndk.
7. New starting compound: UDP <=> dUDP. dUDP + Thioredoxin disulfide + H2O <=> Thioredoxin + UDP (R02018, EC 1.17.4.1). Catalysed by ribonucleoside-diphosphate reductase alpha chain: nrdJ.
8. dUDP <=> dUTP. ATP + dUDP <=> ADP + dUTP (R02331, EC 2.7.4.6). Catalysed by nucleoside-diphosphate kinase: ndk.

[Reaction sequence 5 (genes listed for only part of it)]
1. UDP <=> dUDP. Reaction R02018 (nrdJ), as in step 7 of reaction sequence 4.
2. dUDP <=> dUTP. Reaction R02331 (ndk), as in step 8 of reaction sequence 4.
3. dUTP => dUMP. Reaction R02100.
4. dUMP => dTMP. dUMP + 5,10-Methylenetetrahydrofolate <=> Dihydrofolate + dTMP (R02101, EC 2.1.1.45). Catalysed by thymidylate synthase: thyA (TBK1r_31880).
5. dTMP => dTDP. ATP + dTMP <=> ADP + dTDP (R02094, EC 2.7.4.9). Catalysed by dTMP kinase: tmk (TBK1r_08470).
6. dTDP <=> dTTP. ATP + dTDP <=> ADP + dTTP (R02093, EC 2.7.4.6). Catalysed by nucleoside-diphosphate kinase: ndk.

[Reaction sequence 6 (genes listed for only part of it)]
1. GMP => Guanosine. GMP + H2O <=> Guanosine + Orthophosphate (R01227, EC 3.1.3.5). Catalysed by 5'/3'-nucleotidase: surE_1 (TBK1r_57240), surE_2 (TBK1r_65960).
2. Guanosine <=> Guanine. Guanosine + Orthophosphate <=> Guanine + alpha-D-Ribose 1-phosphate (R02147, EC 2.4.2.1). Catalysed by purine-nucleoside phosphorylase: punA_1 (TBK1r_24220), punA_2 (TBK1r_24230).
3. Guanine => Xanthine. Guanine + H2O <=> Xanthine + Ammonia (R01676, EC 3.5.4.3). Catalysed by guanine deaminase: guaD (TBK1r_56730).
4. Xanthine => Urate. Reaction R02103 or R02107.

[Further reactions]
IMP => Inosine. IMP + H2O <=> Inosine + Orthophosphate (R01126, EC 3.1.3.5). Catalysed by 5'/3'-nucleotidase: surE_1, surE_2.
AMP => Adenosine. AMP + H2O <=> Adenosine + Orthophosphate (R00183, EC 3.1.3.5). Catalysed by 5'/3'-nucleotidase: surE_1, surE_2.
Inosine <=> Hypoxanthine. Inosine + Orthophosphate <=> Hypoxanthine + alpha-D-Ribose 1-phosphate (R01863, EC 2.4.2.1). Catalysed by purine-nucleoside phosphorylase: punA_1, punA_2.
AMP => Adenine. AMP + H2O <=> Adenine + D-Ribose 5-phosphate (R00182, EC 3.2.2.4). Catalysed by AMP nucleosidase: amn (TBK1r_56480).
Adenine <=> AMP. AMP + Diphosphate <=> Adenine + 5-Phospho-alpha-D-ribose 1-diphosphate (R00190, EC 2.4.2.7). Catalysed by adenine phosphoribosyltransferase: apt (TBK1r_16430).
Hypoxanthine => IMP. IMP + Diphosphate <=> Hypoxanthine + 5-Phospho-alpha-D-ribose 1-diphosphate (R01132, EC 2.4.2.8). Catalysed by hypoxanthine phosphoribosyltransferase: hpt (TBK1r_07090).
dGTP => Deoxyguanosine. dGTP + H2O <=> Deoxyguanosine + Triphosphate (R01856, EC 3.1.5.1). Catalysed by dGTPase: dgt (TBK1r_03330).
dGMP => Deoxyguanosine. dGMP + H2O <=> Deoxyguanosine + Orthophosphate (R01968, EC 3.1.3.5). Catalysed by 5'/3'-nucleotidase: surE_1, surE_2.
Deoxyguanosine <=> Guanine. Deoxyguanosine + Orthophosphate <=> Guanine + 2-Deoxy-D-ribose 1-phosphate (R01969, EC 2.4.2.1). Catalysed by purine-nucleoside phosphorylase: punA_1, punA_2.
Guanine => GMP. GMP + Diphosphate <=> Guanine + 5-Phospho-alpha-D-ribose 1-diphosphate (R01229, EC 2.4.2.8). Catalysed by hypoxanthine phosphoribosyltransferase: hpt.
dGMP <=> dGDP. ATP + dGMP <=> ADP + dGDP (R02090, EC 2.7.4.8). Catalysed by guanylate kinase: gmk.
Cytosine => Uracil. Cytosine + H2O <=> Uracil + Ammonia (R00974, EC 3.5.4.1). Catalysed by cytosine/creatinine deaminase: tadA_2 (TBK1r_33410).
Uracil => UMP. UMP + Diphosphate <=> Uracil + 5-Phospho-alpha-D-ribose 1-diphosphate (R00966, EC 2.4.2.9). Catalysed by uracil phosphoribosyltransferase: upp (TBK1r_52000).
UMP => Uridine. UMP + H2O <=> Uridine + Orthophosphate (R00963, EC 3.1.3.5). Catalysed by 5'/3'-nucleotidase: surE_1, surE_2.
CMP => Cytidine. CMP + H2O <=> Cytidine + Orthophosphate (R00511, EC 3.1.3.5). Catalysed by 5'/3'-nucleotidase: surE_1, surE_2.
CMP <=> CDP. ATP + CMP <=> ADP + CDP (R00512, EC 2.7.4.25). Catalysed by CMP/dCMP kinase: cmk (TBK1r_32450).
Cytidine => Uridine. Cytidine + H2O <=> Uridine + Ammonia (R01878, EC 3.5.4.5). Catalysed by cytidine deaminase: cdd (TBK1r_32240).
dUMP => dUDP. ATP + dUMP <=> ADP + dUDP (R02098, EC 2.7.4.9). Catalysed by dTMP kinase: tmk.
dUMP => Deoxyuridine. dUMP + H2O <=> Deoxyuridine + Orthophosphate (R02102, EC 3.1.3.5). Catalysed by 5'/3'-nucleotidase: surE_1, surE_2.
Deoxyuridine => dUMP. ATP + Deoxyuridine <=> ADP + dUMP (R02099, EC 2.7.1.21). Catalysed by thymidine kinase: tdk (TBK1r_34730).
dCMP => Deoxycytidine. dCMP + H2O <=> Deoxycytidine + Orthophosphate (R01664, EC 3.1.3.5). Catalysed by 5'/3'-nucleotidase: surE_1, surE_2.
dCMP <=> dCDP. ATP + dCMP <=> ADP + dCDP (R01665, EC 2.7.4.25). Catalysed by CMP/dCMP kinase: cmk.
Deoxycytidine => Deoxyuridine. Deoxycytidine + H2O <=> Deoxyuridine + Ammonia (R02485, EC 3.5.4.5). Catalysed by cytidine deaminase: cdd.
dCTP => dUTP. dCTP + H2O <=> dUTP + Ammonia (R02325, EC 3.5.4.13). Catalysed by dCTP deaminase: dcd (TBK1r_65810).
dTMP => Thymidine. dTMP + H2O <=> Thymidine + Orthophosphate (R01569, EC 3.1.3.5). Catalysed by 5'/3'-nucleotidase: surE_1, surE_2.
Thymidine => dTMP. ATP + Thymidine <=> ADP + dTMP (R01567, EC 2.7.1.21). Catalysed by thymidine kinase: tdk.
Thymidine <=> Thymine. Thymidine + Orthophosphate <=> Thymine + 2-Deoxy-D-ribose 1-phosphate (R01570, EC 2.4.2.4). Catalysed by thymidine phosphorylase: pdp (TBK1r_32230).
dTTP => dTMP. dTTP + H2O <=> dTMP + Diphosphate (R11323, EC 3.6.1.-). Catalysed by nucleoside triphosphate pyrophosphatase: yhdE (TBK1r_68100).
Adenosine <=> Adenine. Adenosine + Orthophosphate <=> Adenine + alpha-D-Ribose 1-phosphate (R01561, EC 2.4.2.1). Catalysed by purine-nucleoside phosphorylase: punA_1, punA_2.
Xanthine => Xanthosine 5'-phosphate. Xanthosine 5'-phosphate + Diphosphate <=> Xanthine + 5-Phospho-alpha-D-ribose 1-diphosphate (R02142, EC 2.4.2.8). Catalysed by hypoxanthine phosphoribosyltransferase: hpt.
Xanthosine 5'-phosphate => Xanthosine. Xanthosine 5'-phosphate + H2O <=> Xanthosine + Orthophosphate (R02719, EC 3.1.3.5). Catalysed by 5'/3'-nucleotidase: surE_1, surE_2.
Xanthosine <=> Xanthine. Xanthosine + Orthophosphate <=> Xanthine + alpha-D-Ribose 1-phosphate (R02297, EC 2.4.2.1). Catalysed by purine-nucleoside phosphorylase: punA_1, punA_2.
UTP => UMP. UTP + H2O <=> UMP + Diphosphate (R00662, EC 3.6.1.-). Catalysed by nucleoside triphosphate pyrophosphatase: yhdE.
CTP => CMP. CTP + H2O <=> CMP + Diphosphate (R00515, EC 3.6.1.-). Catalysed by nucleoside triphosphate pyrophosphatase: yhdE.
dIDP <=> dITP. ATP + dIDP <=> ADP + dITP (R03530, EC 2.7.4.6). Catalysed by nucleoside-diphosphate kinase: ndk.
2'-Deoxyinosine 5'-phosphate => Deoxyinosine. 2'-Deoxyinosine 5'-phosphate + H2O <=> Deoxyinosine + Orthophosphate (R12958, EC 3.1.3.5). Catalysed by 5'/3'-nucleotidase: surE_1, surE_2.
Deoxyinosine <=> Hypoxanthine. Deoxyinosine + Orthophosphate <=> Hypoxanthine + 2-Deoxy-D-ribose 1-phosphate (R02748, EC 2.4.2.1). Catalysed by purine-nucleoside phosphorylase: punA_1, punA_2.
IDP <=> ITP. ATP + IDP <=> ADP + ITP (R00722, EC 2.7.4.6). Catalysed by nucleoside-diphosphate kinase: ndk.
dAMP <=> dADP. ATP + dAMP <=> ADP + dADP (R01547, EC 2.7.4.3). Catalysed by adenylate kinase: adk_1, adk_2, adk_3, adk_4.
dAMP => Deoxyadenosine. dAMP + H2O <=> Deoxyadenosine + Orthophosphate (R02088, EC 3.1.3.5). Catalysed by 5'/3'-nucleotidase: surE_1, surE_2.
Deoxyadenosine <=> Adenine. Deoxyadenosine + Orthophosphate <=> Adenine + 2-Deoxy-D-ribose 1-phosphate (R02557, EC 2.4.2.1). Catalysed by purine-nucleoside phosphorylase: punA_1, punA_2.

The pathway described above: Nucleotide metabolism - Stieleria magnilauensis
KEGG pathway smae01232
Class: Pathway map

[Modules complete in this genome]
Adenine ribonucleotide biosynthesis, IMP => ADP,ATP (M00049)
Guanine ribonucleotide biosynthesis, IMP => GDP,GTP (M00050)
Pyrimidine ribonucleotide biosynthesis, UMP => UDP/UTP,CDP/CTP (M00052)
